One subsystem of iMM904TKs (JBEI/jqmm), a genome-scale metabolic model of Saccharomyces cerevisiae S288C: 4 reactions and 6 genes.

reaction | equation | compartment | EC | gene rule | PMID
anthranilate synthase | chorismate + L-Glutamine => Anthranilate + L-Glutamate + H+ + Pyruvate | cytoplasm | 4.1.3.27 | TRP2 and TRP3 | -
glutamine synthetase | ATP + L-Glutamate + Ammonium => ADP + L-Glutamine + H+ + Phosphate | cytoplasm | 6.3.1.2 | GLN1 | -
glutamine-fructose-6-phosphate transaminase | D-Fructose 6-phosphate + L-Glutamine => D-Glucosamine 6-phosphate + L-Glutamate | cytoplasm | 2.6.1.16 | YMR085W or GFA1 or YMR084W | -
glutaminase | L-Glutamine + H2O => L-Glutamate + Ammonium | cytoplasm | 1.4.1.13, 1.4.7.1, 3.5.1.2 | - | -

Genes: TRP2, TRP3, YMR085W, GFA1, YMR084W, GLN1

Subsystem: Glutamine Metabolism